phytyl diphosphate biosynthesis in Solanum tuberosum
Subsystem of Solanum_tuberosum_SEED_model (dengxiao01/model_contorl), a genome-scale metabolic model of Solanum tuberosum. It holds 3 reactions and 1 gene.
The model file names no subsystems; reactions are grouped by the subsystem or pathway that their identifiers have in BiGG, VMH, KEGG or MetaCyc, so a group may be only a fragment of its pathway.

1. dihydrogeranylgeranyl-diphosphate:NADP+ oxidoreductase, EC 1.3.1.-
   NADPH + H+ + Geranylgeranyl diphosphate → NADP + Dihydrogeranylgeranyl diphosphate  (stroma_0)
   Genes: PGSC0003DMT400050234

2. tetrahydrogeranylgeranyl-diphosphate:NADP+ oxidoreductase, EC 1.3.1.-
   NADPH + H+ + Dihydrogeranylgeranyl diphosphate → NADP + Tetrahydrogeranylgeranyl diphosphate  (stroma_0)
   Genes: PGSC0003DMT400050234

3. phytyl-diphosphate:NADP+ oxidoreductase, EC 1.3.1.-
   NADPH + H+ + Tetrahydrogeranylgeranyl diphosphate → NADP + Phytyl diphosphate  (stroma_0)
   Genes: PGSC0003DMT400050234